cardiolipin biosynthesis III in an organism or community that the file does not name
Subsystem of ecoli_k12_genome (kshitijtandon/fisabio-gapseq-workshop), a genome-scale metabolic model of an organism or community that the file does not name. It holds 33 reactions and 2 genes.

1. CDPdiacylglycerol:sn-glycerol-3-phosphate 3-phosphatidyltransferase (rxn06045_c0), EC 2.7.8.5
   Glycerol-3-phosphate + CDP-diacylglycerol ⇌ CMP + Phosphatidylglycerophosphate  (cytosol)
   Genes: NP_416422.1

2. Phosphatidylglycerophosphate phosphohydrolase (rxn06080_c0), EC 3.1.3.27
   H2O + Phosphatidylglycerophosphate → Phosphate + H+ + Phosphatidylglycerol  (cytosol)
   Genes: NP_417055.4

3. Phosphatidylglycerol phosphate phosphatase (Ecoli) (rxn10107_c0), EC 3.1.3.27
   H2O + Phosphatidylglycerophosphate → Phosphate + H+ + Phospatidylglycerol (Ecoli)  (cytosol)
   Genes: NP_417055.4

4. Phosphatidylglycerol synthase (n-C12:0) (rxn09108_c0), EC 2.7.8.5
   Glycerol-3-phosphate + CDP-1,2-didodecanoylglycerol → CMP + Phosphatidylglycerophosphate didodecanoyl  (cytosol)
   Genes: NP_416422.1

5. phosphatidylglycerol phosphate phosphatase (n-C14:0) (rxn09101_c0), EC 3.1.3.27
   H2O + Phosphatidylglycerophosphate didodecanoyl → Phosphate + H+ + Phosphatidylglycerol didodecanoyl  (cytosol)
   Genes: NP_417055.4

6. Phosphatidylglycerol synthase (n-C14:0) (rxn09109_c0), EC 2.7.8.5
   Glycerol-3-phosphate + CDP-1,2-ditetradecanoylglycerol → CMP + Phosphatidylglycerophosphate ditetradecanoyl  (cytosol)
   Genes: NP_416422.1

7. phosphatidylglycerol phosphate phosphatase (n-C14:0) (rxn09102_c0), EC 3.1.3.27
   H2O + Phosphatidylglycerophosphate ditetradecanoyl → Phosphate + H+ + Phosphatidylglycerol ditetradecanoyl  (cytosol)
   Genes: NP_417055.4

8. Phosphatidylglycerol synthase (n-C14:1) (rxn09110_c0), EC 2.7.8.5
   Glycerol-3-phosphate + CDP-1,2-ditetradec-7-enoylglycerol → CMP + Phosphatidylglycerophosphate ditetradec-7-enoyl  (cytosol)
   Genes: NP_416422.1

9. phosphatidylglycerol phosphate phosphatase (n-C14:1) (rxn09103_c0), EC 3.1.3.27
   H2O + Phosphatidylglycerophosphate ditetradec-7-enoyl → Phosphate + H+ + Phosphatidylglycerol ditetradec-7-enoyl  (cytosol)
   Genes: NP_417055.4

10. Phosphatidylglycerol synthase (n-C16:0) (rxn09111_c0), EC 2.7.8.5
   Glycerol-3-phosphate + CDP-1,2-dihexadecanoylglycerol → CMP + Phosphatidylglycerophosphate dihexadecanoyl  (cytosol)
   Genes: NP_416422.1

11. phosphatidylglycerol phosphate phosphatase (n-C16:0) (rxn09104_c0), EC 3.1.3.27
   H2O + Phosphatidylglycerophosphate dihexadecanoyl → Phosphate + H+ + Phosphatidylglycerol dihexadecanoyl  (cytosol)
   Genes: NP_417055.4

12. Phosphatidylglycerol synthase (n-C16:1) (rxn09112_c0), EC 2.7.8.5
   Glycerol-3-phosphate + CDP-1,2-dihexadec-9-enoylglycerol → CMP + Phosphatidylglycerophosphate dihexadec-9-enoyl  (cytosol)
   Genes: NP_416422.1

13. phosphatidylglycerol phosphate phosphatase (n-C16:1) (rxn09105_c0), EC 3.1.3.27
   H2O + Phosphatidylglycerophosphate dihexadec-9-enoyl → Phosphate + H+ + Phosphatidylglycerol dihexadec-9-enoyl  (cytosol)
   Genes: NP_417055.4

14. Phosphatidylglycerol synthase (n-C18:0) (rxn09113_c0), EC 2.7.8.5
   Glycerol-3-phosphate + CDP-1,2-dioctadecanoylglycerol → CMP + Phosphatidylglycerophosphate dioctadecanoyl  (cytosol)
   Genes: NP_416422.1

15. phosphatidylglycerol phosphate phosphatase (n-C18:0) (rxn09106_c0), EC 3.1.3.27
   H2O + Phosphatidylglycerophosphate dioctadecanoyl → Phosphate + H+ + Phosphatidylglycerol dioctadecanoyl  (cytosol)
   Genes: NP_417055.4

16. Phosphatidylglycerol synthase (n-C18:1) (rxn09114_c0), EC 2.7.8.5
   Glycerol-3-phosphate + CDP-1,2-dioctadec-11-enoylglycerol → CMP + Phosphatidylglycerophosphate dioctadec-11-enoyl  (cytosol)
   Genes: NP_416422.1

17. phosphatidylglycerol phosphate phosphatase (n-C18:1) (rxn09107_c0), EC 3.1.3.27
   H2O + Phosphatidylglycerophosphate dioctadec-11-enoyl → Phosphate + H+ + Phosphatidylglycerol dioctadec-11-enoyl  (cytosol)
   Genes: NP_417055.4

18. isoheptadecanoyl-CDPdiacylglycerol:sn-glycerol-3-phosphate 3-phosphatidyltransferase (rxn10259_c0), EC 2.7.8.5
   Glycerol-3-phosphate + CDP-1,2-diisoheptadecanoylglycerol ⇌ CMP + Diisoheptadecanoylphosphatidylglycerophosphate  (cytosol)
   Genes: NP_416422.1

19. isoheptadecanoyl-Phosphatidylglycerophosphate phosphohydrolase (rxn10265_c0), EC 3.1.3.27
   H2O + Diisoheptadecanoylphosphatidylglycerophosphate → Phosphate + H+ + Diisoheptadecanoylphosphatidylglycerol  (cytosol)
   Genes: NP_417055.4

20. anteisoheptadecanoyl-CDPdiacylglycerol:sn-glycerol-3-phosphate 3-phosphatidyltransferase (rxn10260_c0), EC 2.7.8.5
   Glycerol-3-phosphate + CDP-1,2-dianteisoheptadecanoylglycerol ⇌ CMP + Dianteisoheptadecanoylphosphatidylglycerophosphate  (cytosol)
   Genes: NP_416422.1

21. anteisoheptadecanoyl-Phosphatidylglycerophosphate phosphohydrolase (rxn10266_c0), EC 3.1.3.27
   H2O + Dianteisoheptadecanoylphosphatidylglycerophosphate → Phosphate + H+ + Dianteisoheptadecanoylphosphatidylglycerol  (cytosol)
   Genes: NP_417055.4

22. isotetradecanoyl-CDPdiacylglycerol:sn-glycerol-3-phosphate 3-phosphatidyltransferase (rxn10261_c0), EC 2.7.8.5
   Glycerol-3-phosphate + CDP-1,2-diisotetradecanoylglycerol ⇌ CMP + Diisotetradecanoylphosphatidylglycerophosphate  (cytosol)
   Genes: NP_416422.1

23. isotetradecanoyl-Phosphatidylglycerophosphate phosphohydrolase (rxn10267_c0), EC 3.1.3.27
   H2O + Diisotetradecanoylphosphatidylglycerophosphate → Phosphate + H+ + Diisotetradecanoylphosphatidylglycerol  (cytosol)
   Genes: NP_417055.4

24. isopentadecanoyl-CDPdiacylglycerol:sn-glycerol-3-phosphate 3-phosphatidyltransferase (rxn10262_c0), EC 2.7.8.5
   Glycerol-3-phosphate + CDP-1,2-diisopentadecanoylglycerol ⇌ CMP + Diisopentadecanoylphosphatidylglycerophosphate  (cytosol)
   Genes: NP_416422.1

25. isopentadecanoyl-Phosphatidylglycerophosphate phosphohydrolase (rxn10268_c0), EC 3.1.3.27
   H2O + Diisopentadecanoylphosphatidylglycerophosphate → Phosphate + H+ + Diisopentadecanoylphosphatidylglycerol  (cytosol)
   Genes: NP_417055.4

26. anteisopentadecanoyl-CDPdiacylglycerol:sn-glycerol-3-phosphate 3-phosphatidyltransferase (rxn10263_c0), EC 2.7.8.5
   Glycerol-3-phosphate + CDP-1,2-dianteisopentadecanoylglycerol ⇌ CMP + Dianteisopentadecanoylphosphatidylglycerophosphate  (cytosol)
   Genes: NP_416422.1

27. anteisopentadecanoyl-Phosphatidylglycerophosphate phosphohydrolase (rxn10269_c0), EC 3.1.3.27
   H2O + Dianteisopentadecanoylphosphatidylglycerophosphate → Phosphate + H+ + Dianteisopentadecanoylphosphatidylglycerol  (cytosol)
   Genes: NP_417055.4

28. isohexadecanoyl-CDPdiacylglycerol:sn-glycerol-3-phosphate 3-phosphatidyltransferase (rxn10264_c0), EC 2.7.8.5
   Glycerol-3-phosphate + CDP-1,2-diisohexadecanoylglycerol ⇌ CMP + Diisohexadecanoylphosphatidylglycerophosphate  (cytosol)
   Genes: NP_416422.1

29. isohexadecanoyl-Phosphatidylglycerophosphate phosphohydrolase (rxn10270_c0), EC 3.1.3.27
   H2O + Diisohexadecanoylphosphatidylglycerophosphate → Phosphate + H+ + Diisohexadecanoylphosphatidylglycerol  (cytosol)
   Genes: NP_417055.4

30. PGP phosphatase (rxn20527_c0), EC 3.1.3.27
   H2O + phosphatidylglycerolphosphate (1-oleoyl, 2-palmitoyl) → Phosphate + (2S)-2,3-dihydroxypropyl (2R)-2-(hexadecanoyloxy)-3-[(9Z)-octadec-9-enoyloxy]propyl phosphate  (cytosol)
   Genes: NP_417055.4

31. phosphatidylglycerol phosphatase (rxn36936_c0), EC 3.1.3.27
   H2O + phosphatidylglycerolphosphate (1,2-di-stearoyl) → Phosphate + phosphatidylglycerol (dioctadecanoyl, n-C18:0)  (cytosol)
   Genes: NP_417055.4

32. phosphatidylglycerol phosphatase (rxn36937_c0), EC 3.1.3.27
   H2O + 1,2-dipalmitoyl-phosphatidylglycerol-phosphate → Phosphate + (2R)-2,3-bis(hexadecanoyloxy)propyl (2S)-2,3-dihydroxypropyl phosphate  (cytosol)
   Genes: NP_417055.4

33. phosphatidylglycerol phosphatase (rxn36938_c0), EC 3.1.3.27
   H2O + Phosphatidylglycerophosphate (dihexadec-9-enoyl, n-C16:1) → Phosphate + phosphatidylglycerol (dihexadec-9-enoyl, n-C16:1)  (cytosol)
   Genes: NP_417055.4

Genes: NP_416422.1, NP_417055.4